One subsystem of AGORA2 Escherichia coli KTE74, a genome-scale metabolic model of Escherichia coli KTE74, version 2.01: 4 reactions and 2 genes.

- Coniferaldehyde + Water + Nicotinamide adenine dinucleotide phosphate <-> Ferulate + 2 proton + Nicotinamide adenine dinucleotide phosphate - reduced in the cytosol. Coniferyl aldehyde:NADP oxidoreductase, encoded by A1UK_RS16725 or WP_001330437.1.
- Coniferaldehyde + Water + Nicotinamide adenine dinucleotide <-> Ferulate + 2 proton + Nicotinamide adenine dinucleotide - reduced in the cytosol. Coniferyl aldehyde:NAD oxidoreductase, encoded by A1UK_RS16725 or WP_001330437.1.
- Water + Nicotinamide adenine dinucleotide phosphate + Sinapaldehyde <-> 2 proton + Nicotinamide adenine dinucleotide phosphate - reduced + Sinapate in the cytosol. sinapoyl aldehyde:NADP oxidoreductase, encoded by WP_001330437.1 or A1UK_RS16725.
- Water + Nicotinamide adenine dinucleotide + Sinapaldehyde <-> 2 proton + Nicotinamide adenine dinucleotide - reduced + Sinapate in the cytosol. sinapoyl aldehyde:NAD oxidoreductase, encoded by A1UK_RS16725 or WP_001330437.1.

Subsystem: Phenylpropanoid biosynthesis